A KEGG organism pathway
Organism: Corynebacterium glutamicum ATCC 21831 (Prokaryotes > Bacteria > Actinomycetota > Corynebacterium)
Genes are placed on KEGG's reference pathway by orthology. The organism may not use every step.

[Reaction sequence 1]
(1) Pyruvate + Thiamin diphosphate => 2-(alpha-Hydroxyethyl)thiamine diphosphate. Pyruvate + Thiamin diphosphate <=> 2-(alpha-Hydroxyethyl)thiamine diphosphate + CO2 (R00014, EC 1.2.4.1). Catalysed by pyruvate dehydrogenase E1 component: AR0_10705.
(2) 2-(alpha-Hydroxyethyl)thiamine diphosphate + Enzyme N6-(lipoyl)lysine <=> [Dihydrolipoyllysine-residue acetyltransferase] S-acetyldihydrolipoyllysine + Thiamin diphosphate (R03270, EC 1.2.4.1). Catalysed by pyruvate dehydrogenase E1 component: AR0_10705.
(3) [Dihydrolipoyllysine-residue acetyltransferase] S-acetyldihydrolipoyllysine <=> Acetyl-CoA + Enzyme N6-(dihydrolipoyl)lysine. Acetyl-CoA + Enzyme N6-(dihydrolipoyl)lysine <=> CoA + [Dihydrolipoyllysine-residue acetyltransferase] S-acetyldihydrolipoyllysine (R02569, EC 2.3.1.12). Catalysed by pyruvate dehydrogenase E2 component (dihydrolipoyllysine-residue acetyltransferase): AR0_10490.
  Alternative to steps 1-3: Pyruvate => Acetyl-CoA. Pyruvate + CoA + NAD+ <=> Acetyl-CoA + CO2 + NADH + H+ (R00209, EC 1.2.1.104). Catalysed by pyruvate dehydrogenase E1 component: AR0_10705; dihydrolipoyl dehydrogenase: AR0_02365; pyruvate dehydrogenase E2 component (dihydrolipoyllysine-residue acetyltransferase): AR0_10490.
(4) Enzyme N6-(dihydrolipoyl)lysine <=> Enzyme N6-(lipoyl)lysine. Enzyme N6-(dihydrolipoyl)lysine + NAD+ <=> Enzyme N6-(lipoyl)lysine + NADH + H+ (R07618, EC 1.8.1.4). Catalysed by dihydrolipoyl dehydrogenase: AR0_02365.

[Reaction sequence 2]
(1) Acetyl-CoA <=> Acetyl phosphate. Acetyl-CoA + Orthophosphate <=> CoA + Acetyl phosphate (R00230, EC 2.3.1.8). Catalysed by phosphate acetyltransferase: AR0_13365.
(2) Acetyl phosphate <=> Acetate. ATP + Acetate <=> ADP + Acetyl phosphate (R00315, EC 2.7.2.1). Catalysed by acetate kinase: AR0_13360.

[Reaction sequence 3]
(1) Phosphoenolpyruvate + CO2 => Oxaloacetate. Orthophosphate + Oxaloacetate <=> H2O + Phosphoenolpyruvate + CO2 (R00345, EC 4.1.1.31). Catalysed by phosphoenolpyruvate carboxylase: AR0_08430.
(2) Oxaloacetate <=> (S)-Malate. (S)-Malate + NAD+ <=> Oxaloacetate + NADH + H+ (R00342, EC 1.1.1.37). Catalysed by malate dehydrogenase: AR0_11395.

[Further reactions]
  Pyruvate <=> Phosphoenolpyruvate. ATP + Pyruvate + H2O <=> AMP + Phosphoenolpyruvate + Orthophosphate (R00199, EC 2.7.9.2). Catalysed by pyruvate, water dikinase: AR0_03375, AR0_03380.
  Phosphoenolpyruvate => Pyruvate. ATP + Pyruvate <=> ADP + Phosphoenolpyruvate (R00200, EC 2.7.1.40). Catalysed by pyruvate kinase: AR0_14135, AR0_09855.
  Acetyl phosphate => Acetate. Acetyl phosphate + H2O <=> Acetate + Orthophosphate (R00317, EC 3.6.1.7). Catalysed by acylphosphatase: AR0_09750.
  Acetyl-CoA => Acetoacetyl-CoA. 2 Acetyl-CoA <=> CoA + Acetoacetyl-CoA (R00238, EC 2.3.1.9). Catalysed by acetyl-CoA C-acetyltransferase: AR0_11455, AR0_06325.
  Acetyl-CoA => (S)-Malate. (S)-Malate + CoA <=> Acetyl-CoA + H2O + Glyoxylate (R00472, EC 2.3.3.9). Catalysed by malate synthase: AR0_11150.
  (S)-Malate <=> Pyruvate. (S)-Malate + NAD+ <=> Pyruvate + CO2 + NADH + H+ (R00214, EC 1.1.1.38). Catalysed by malate dehydrogenase (oxaloacetate-decarboxylating): AR0_14565.
  Pyruvate => Oxaloacetate. ATP + Pyruvate + HCO3- <=> ADP + Orthophosphate + Oxaloacetate (R00344, EC 6.4.1.1). Catalysed by pyruvate carboxylase: AR0_04035.
  Acetate <=> Acetyl-CoA. Succinyl-CoA + Acetate <=> Acetyl-CoA + Succinate (R10343, EC 2.8.3.18). Catalysed by succinyl-CoA:acetate CoA-transferase: AR0_12360, AR0_03090.
  Acetyl-CoA => Malonyl-CoA. ATP + Acetyl-CoA + HCO3- <=> ADP + Orthophosphate + Malonyl-CoA (R00742, EC 6.4.1.2). Catalysed by acetyl-CoA/propionyl-CoA/long-chain acyl-CoA carboxylase, biotin carboxylase, biotin carboxyl carrier protein: AR0_04090.
  Acetyl-CoA => alpha-Isopropylmalate. alpha-Isopropylmalate + CoA <=> Acetyl-CoA + 3-Methyl-2-oxobutanoic acid + H2O (R01213, EC 2.3.3.13). Catalysed by 2-isopropylmalate synthase: AR0_01540.
  Pyruvate <=> (R)-Lactate. (R)-Lactate + Quinone <=> Pyruvate + Hydroquinone (R11591, EC 1.1.5.12). Catalysed by D-lactate dehydrogenase (quinone): AR0_05065.
  (R)-Lactate <=> Pyruvate. (R)-Lactate + NAD+ <=> Pyruvate + NADH + H+ (R00704, EC 1.1.1.28). Catalysed by D-lactate dehydrogenase (quinone): AR0_05065.
  Phosphoenolpyruvate => Pyruvate. Nucleoside triphosphate + Pyruvate <=> NDP + Phosphoenolpyruvate (R02320, EC 2.7.1.40). Catalysed by pyruvate kinase: AR0_14135, AR0_09855.
  Oxaloacetate <=> Phosphoenolpyruvate. GTP + Oxaloacetate <=> GDP + Phosphoenolpyruvate + CO2 (R00431, EC 4.1.1.32). Catalysed by phosphoenolpyruvate carboxykinase (GTP): AR0_13900.
  Oxaloacetate <=> Phosphoenolpyruvate. ITP + Oxaloacetate <=> IDP + Phosphoenolpyruvate + CO2 (R00726, EC 4.1.1.32). Catalysed by phosphoenolpyruvate carboxykinase (GTP): AR0_13900.
  (S)-Malate <=> Fumarate. (S)-Malate <=> Fumarate + H2O (R01082, EC 4.2.1.2). Catalysed by fumarate hydratase, class II: aspA (AR0_05550).
  (S)-Malate <=> Oxaloacetate. (S)-Malate + FAD <=> Oxaloacetate + FADH2 (R01257, EC 1.1.5.4). Catalysed by malate dehydrogenase (quinone): AR0_09445.
  (S)-Lactate => Pyruvate. (S)-Lactate + 2 Ferricytochrome c <=> Pyruvate + 2 Ferrocytochrome c + 2 H+ (R00196, EC 1.1.2.3). Catalysed by L-lactate dehydrogenase (cytochrome): AR0_14175.
  (S)-Lactate <=> Pyruvate. (S)-Lactate + NAD+ <=> Pyruvate + NADH + H+ (R00703, EC 1.1.1.27). Catalysed by L-lactate dehydrogenase: ldh (AR0_14140).
  Ethanol <=> Acetaldehyde. Ethanol + NADP+ <=> Acetaldehyde + NADPH + H+ (R00746, EC 1.1.1.2). Catalysed by alcohol dehydrogenase (NADP+): AR0_02015.
  Acetaldehyde <=> Acetate. Acetaldehyde + NAD+ + H2O <=> Acetate + NADH + H+ (R00710, EC 1.2.1.3). Catalysed by aldehyde dehydrogenase (NAD+): AR0_12945, AR0_03350.
  Acetaldehyde <=> Acetate. Acetaldehyde + NADP+ + H2O <=> Acetate + NADPH + H+ (R00711, EC 1.2.1.-). Catalysed by aldehyde dehydrogenase: AR0_13540.
  Ethanol <=> Acetaldehyde. Ethanol + NAD+ <=> Acetaldehyde + NADH + H+ (R00754, EC 1.1.1.1). Catalysed by alcohol dehydrogenase, propanol-preferring: AR0_13585.
  (R)-S-Lactoylglutathione => (R)-Lactate. (R)-S-Lactoylglutathione + H2O <=> Glutathione + (R)-Lactate (R01736, EC 3.1.2.6). Catalysed by hydroxyacylglutathione hydrolase: AR0_00545, AR0_07025, AR0_08740.

[Compounds on the reference map, across all species]
Pyruvate; Acetyl-CoA; Acetate; Oxaloacetate; Succinate; Formate; Thiamin diphosphate; Phosphoenolpyruvate; Malonyl-CoA; Acetaldehyde; Fumarate; (S)-Malate; (S)-Lactate; Acetyl phosphate; (R)-Lactate; Acetoacetyl-CoA; (S)-Lactaldehyde; Ethanol; Methylglyoxal; (R)-Lactaldehyde; (R)-2-Hydroxybutane-1,2,4-tricarboxylate; (R)-2-Ethylmalate; alpha-Isopropylmalate; Acetylenedicarboxylate; (R)-S-Lactoylglutathione; 2-Hydroxyethylenedicarboxylate; 2-(alpha-Hydroxyethyl)thiamine diphosphate; Acetyl adenylate; 2-Propylmalate; Enzyme N6-(lipoyl)lysine; Enzyme N6-(dihydrolipoyl)lysine; [Dihydrolipoyllysine-residue acetyltransferase] S-acetyldihydrolipoyllysine

Name of this pathway: Pyruvate metabolism - Corynebacterium glutamicum ATCC 21831
KEGG pathway cgj00620
Class: Metabolism > Carbohydrate metabolism

[Modules complete in this genome]
  Phosphate acetyltransferase-acetate kinase pathway, acetyl-CoA => acetate (M00579)
  CAM (Crassulacean acid metabolism), dark (M00168)
  Pyruvate oxidation, pyruvate => acetyl-CoA (M00307)

[Related pathways]
  Glycolysis / Gluconeogenesis; Citrate cycle (TCA cycle); Fatty acid biosynthesis; Alanine, aspartate and glutamate metabolism; Glycine, serine and threonine metabolism; Valine, leucine and isoleucine biosynthesis; Lysine biosynthesis; Glyoxylate and dicarboxylate metabolism; Propanoate metabolism; Butanoate metabolism; Nicotinate and nicotinamide metabolism
